SRR9206141.asm1 (Gibbons-Lab/2021_microbiome_course_data): Transport, extracellular
Organism: an organism or community that the file does not name
43 reactions and 30 genes.
The model file names no subsystems; reactions are grouped by the subsystem or pathway that their identifiers have in BiGG, VMH, KEGG or MetaCyc, so a group may be only a fragment of its pathway.

1. L arabinitol transport via passive diffusion (ABTt)
   L Arabinitol [extracellular space] ⇌ L Arabinitol [cytosol]

2. Acetaldehyde reversible transport (ACALDt)
   Acetaldehyde [extracellular space] ⇌ Acetaldehyde [cytosol]
   Genes: none (spontaneous)

3. L alanine reversible transport via proton symport (ALAt2r)
   L-Alanine [extracellular space] + H+ [extracellular space] → L-Alanine [cytosol] + H+ [cytosol]
   Genes: k141_97_6

4. Alanine-Sodium symporter (ALAt4)
   L-Alanine [extracellular space] + Sodium [extracellular space] → L-Alanine [cytosol] + Sodium [cytosol]
   Genes: k141_56_51 or k141_97_6

5. L-asparagine transport in via sodium symport (ASNt4)
   L-Asparagine [extracellular space] + Sodium [extracellular space] → L-Asparagine [cytosol] + Sodium [cytosol]
   Genes: k141_56_51

6. Benzoate transport (diffusion) (BZt)
   Benzoate [extracellular space] ⇌ Benzoate [cytosol]
   Genes: none (spontaneous)

7. CAATPS
   ATP [cytosol] + 2 Calcium [cytosol] + H2O [cytosol] → ADP [cytosol] + 2 Calcium [extracellular space] + H+ [extracellular space] + Phosphate [cytosol]
   Genes: k141_83_24

8. CO2 transporter via diffusion (CO2t)
   CO2 [extracellular space] ⇌ CO2 [cytosol]
   Genes: none (spontaneous)

9. Deoxyribose transport via ABC system (DRIBabc)
   ATP [cytosol] + Deoxyribose [extracellular space] + H2O [cytosol] → ADP [cytosol] + Deoxyribose [cytosol] + H+ [cytosol] + Phosphate [cytosol]
   Genes: k141_71_28

10. D lactate transport via proton symport (D_LACt2)
   H+ [extracellular space] + D-Lactate [extracellular space] → H+ [cytosol] + D-Lactate [cytosol]
   Genes: k141_77_105

11. Iron  II  transport (FE2t)
   Fe2+ [extracellular space] → Fe2+ [cytosol]
   Genes: k141_135_12 or k141_144_118 or k141_65_101 or k141_95_56

12. Glycoaldehydye reversible transport (GCALDt)
   Glycolaldehyde [extracellular space] ⇌ Glycolaldehyde [cytosol]

13. D-glucose transport in via proton symport (GLCt2)
   D-Glucose [extracellular space] + H+ [extracellular space] → D-Glucose [cytosol] + H+ [cytosol]
   Genes: k141_123_19 or k141_56_103

14. Glyceraldehyde facilitated diffusion (GLYALDt)
   D-Glyceraldehyde [extracellular space] ⇌ D-Glyceraldehyde [cytosol]
   Genes: k141_144_45

15. Glycolate transport via diffusion (GLYCLTt)
   Glycolate [extracellular space] ⇌ Glycolate [cytosol]

16. Glycolate transport via proton symport, reversible (GLYCLTt2r)
   Glycolate [extracellular space] + H+ [extracellular space] → Glycolate [cytosol] + H+ [cytosol]
   Genes: k141_77_105

17. Glycerol transport via channel (GLYCt)
   Glycerol [cytosol] ⇌ Glycerol [extracellular space]
   Genes: k141_144_45 or k141_44_55

18. Glycine reversible transport via proton symport (GLYt2r)
   Glycine [extracellular space] + H+ [extracellular space] → Glycine [cytosol] + H+ [cytosol]
   Genes: k141_97_6

19. Glycine transport via sodium symport (GLYt4)
   Glycine [extracellular space] + Sodium [extracellular space] → Glycine [cytosol] + Sodium [cytosol]
   Genes: k141_56_51

20. Guanine transport (GUAt)
   Guanine [extracellular space] ⇌ Guanine [cytosol]
   Genes: k141_34_37

21. H2O transport via diffusion (H2Ot)
   H2O [extracellular space] ⇌ H2O [cytosol]
   Genes: k141_123_19 or k141_144_45 or k141_38_101 or k141_44_55 (can also be spontaneous)

22. Potassium reversible transport  via proton symport (Kt2r)
   H+ [extracellular space] + Potassium [extracellular space] → H+ [cytosol] + Potassium [cytosol]
   Genes: k141_8_15 or (k141_138_77 and k141_8_15)

23. Lactose transport via proton symport (LCTSt)
   H+ [extracellular space] + Lactose [extracellular space] → H+ [cytosol] + Lactose [cytosol]

24. L lactate reversible transport via proton symport (L_LACt2r)
   H+ [extracellular space] + L-Lactate [extracellular space] → H+ [cytosol] + L-Lactate [cytosol]
   Genes: k141_77_105

25. Sodium transport (uniport) (NAt)
   Sodium [extracellular space] → Sodium [cytosol]
   Genes: k141_123_19 or k141_123_8

26. Sodium proton antiporter  HNA is 11 (NAt3_1)
   H+ [extracellular space] + Sodium [cytosol] → H+ [cytosol] + Sodium [extracellular space]
   Genes: k141_106_15 or k141_145_7 or k141_85_42

27. Ammonia reversible transport (NH4t)
   Ammonium [extracellular space] ⇌ Ammonium [cytosol]
   Genes: k141_138_70

28. NO transport (diffusion) (NOt)
   Nitric oxide [extracellular space] ⇌ Nitric oxide [cytosol]

29. Octadecenoate  n C181  transport in via uniport (OCDCEAt)
   Octadecenoate (n-C18:1) [extracellular space] ⇌ Octadecenoate (n-C18:1) [cytosol]

30. Phenylacetaldehyde transport  extracellular (PACALDt)
   Phenylacetaldehyde [cytosol] ⇌ Phenylacetaldehyde [extracellular space]

31. Heme transport (PHEMEt)
   Protoheme [extracellular space] ⇌ Protoheme [cytosol]

32. Phosphate reversible transport via symport (PIt2r)
   H+ [extracellular space] + Phosphate [extracellular space] → H+ [cytosol] + Phosphate [cytosol]
   Genes: k141_8_45

33. Pantothenate reversible transport via proton symport (PNTOt2)
   H+ [extracellular space] + (R)-Pantothenate [extracellular space] → H+ [cytosol] + (R)-Pantothenate [cytosol]
   Genes: k141_32_10

34. L proline reversible transport via proton symport (PROt2r)
   H+ [extracellular space] + L-Proline [extracellular space] → H+ [cytosol] + L-Proline [cytosol]
   Genes: k141_51_14

35. Na+/Proline-L symporter (PROt4)
   Sodium [extracellular space] + L-Proline [extracellular space] → Sodium [cytosol] + L-Proline [cytosol]
   Genes: k141_123_8

36. Putrescine/ornithine antiporter (PTRCORNt7)
   Ornithine [cytosol] + Putrescine [extracellular space] ⇌ Ornithine [extracellular space] + Putrescine [cytosol]

37. Pyridoxine transport via diffusion (PYDXNtr)
   Pyridoxine [extracellular space] ⇌ Pyridoxine [cytosol]

38. Spermidine transport in via proton antiport (SPMDt3i)
   H+ [extracellular space] + Spermidine [cytosol] → H+ [cytosol] + Spermidine [extracellular space]

39. Succinate transport via proton symport (SUCCt2r)
   H+ [extracellular space] + Succinate [extracellular space] → H+ [cytosol] + Succinate [cytosol]
   Genes: k141_111_88

40. Thymine reversible transport via facilated diffusion (THYMt)
   Thymine [extracellular space] ⇌ Thymine [cytosol]
   Genes: k141_34_37

41. Uracil transport via facilated diffusion (URAt)
   Uracil [extracellular space] ⇌ Uracil [cytosol]
   Genes: k141_23_76 or k141_34_37

42. Urea transport via facilitate diffusion (UREAt)
   Urea [extracellular space] ⇌ Urea [cytosol]
   Genes: k141_109_94 or k141_123_19 or k141_123_8 or k141_144_45

43. D xylose reversible transport (XYLt)
   D-Xylose [extracellular space] ⇌ D-Xylose [cytosol]
   Genes: k141_32_109 or k141_59_95

Genes: k141_97_6, k141_56_51, k141_83_24, k141_71_28, k141_77_105, k141_135_12, k141_144_118, k141_65_101, k141_95_56, k141_123_19, k141_56_103, k141_144_45, k141_44_55, k141_34_37, k141_38_101, k141_8_15, k141_138_77, k141_123_8, k141_106_15, k141_145_7, k141_85_42, k141_138_70, k141_8_45, k141_32_10, k141_51_14, k141_111_88, k141_23_76, k141_109_94, k141_32_109, k141_59_95